One subsystem of Gut microbiome atlas model msp_0084, a genome-scale metabolic model of Prevotella sp. RUG457 & sp. RUG782 & sp. CAG:386 (metagenomic species pangenome msp_0084): 13 reactions.
The model file names no subsystems; reactions are grouped by the subsystem or pathway that their identifiers have in BiGG, VMH, KEGG or MetaCyc, so a group may be only a fragment of its pathway.

1. hydrogen-peroxide:hydrogen-peroxide oxidoreductase, EC 1.11.1.6
   2 H2O2 => 2 H2O + O2  (cytosol)

2. 4-Hydroxy-2-oxoglutarate glyoxylate-lyase, EC 4.1.3.16, 4.1.1.3, 4.1.2.14
   4-Hydroxy-2-oxoglutarate => Pyruvate + Glyoxalate  (cytosol)

3. Glycolate:NAD+ oxidoreductase, EC 1.1.1.26, 1.1.1.29
   NADH + Glyoxalate + H+ => NAD + Glycolate  (cytosol)

4. (S)-2-Hydroxy-acid:oxygen 2-oxidoreductase, EC 1.1.3.15
   O2 + Glycolate => H2O2 + Glyoxalate  (cytosol)

5. Formate:NAD+ oxidoreductase, EC 1.2.1.2
   NAD + Formate => NADH + CO2  (cytosol)

6. glycine synthase, EC 2.1.2.10
   NAD + Glycine + Tetrahydrofolate <=> NADH + CO2 + NH3 + 5-10-Methylenetetrahydrofolate  (cytosol)

7. Hydroxypyruvate ketol-isomerase, EC 5.3.1.22
   Hydroxypyruvate <=> Tartronate semialdehyde  (cytosol)

8. Glycol:NAD+ oxidoreductase, EC 1.1.1.77
   NAD + 1,2-Ethanediol <=> NADH + H+ + Glycolaldehyde  (cytosol)

9. glycolaldehyde:NAD+ oxidoreductase, EC 1.2.1.21
   H2O + NAD + Glycolaldehyde => NADH + 2 H+ + Glycolate  (cytosol)

10. (3R)-3-Hydroxybutanoyl-CoA hydro-lyase, EC 4.2.1.55
   (R)-3-Hydroxybutanoyl-CoA <=> H2O + Crotonyl-CoA  (cytosol)

11. D-Ribulose 1,5-bisphosphate carboxy-lyase (dimerizing), EC 4.1.1.39
   O2 + D-Ribulose 1,5-bisphosphate => 2 H+ + 3-Phosphoglycerate + 2-Phosphoglycolate  (cytosol)

12. 2-Phosphoglycolate phosphohydrolase, EC 3.1.3.18
   H2O + 2-Phosphoglycolate => Phosphate + H+ + Glycolate  (cytosol)

13. L-Glutamate:ferredoxin oxidoreductase (transaminating), EC 1.4.7.1
   2-Oxoglutarate + L-Glutamine + 2 H+ + 2 Reducedferredoxin => 2 L-Glutamate + 2 Oxidizedferredoxin  (cytosol)

Subsystem: Glyoxylate and dicarboxylate metabolism